Organism: Bos taurus
Category: Metabolite Pathway / Metabolic
Propagated by homology from SMP0033642

Steps
1. NADH + Dihydroxyacetone phosphate + Hydrogen Ion => NAD + Glycerol 3-phosphate; catalysed by Glycerol-3-phosphate dehydrogenase [NAD(+)], cytoplasmic (GPD1)
2. Eicosanoyl-CoA + Glycerol 3-phosphate => Coenzyme A + LPA(20:0/0:0); catalysed by Dihydroxyacetone phosphate acyltransferase (GNPAT)
3. Transport: LPA(20:0/0:0) [Mitochondrial Outer Membrane] => LPA(20:0/0:0) [Endoplasmic Reticulum Membrane]
4. LPA(20:0/0:0) + Tridecanoyl-CoA => Coenzyme A + PA(20:0/13:0); catalysed by 1-acyl-sn-glycerol-3-phosphate acyltransferase alpha (AGPAT1)
5. Water + PA(20:0/13:0) => Phosphate + DG(20:0/13:0/0:0); catalysed by Lipin 1 (LPIN1)
6. Isopentadecanoyl-CoA + DG(20:0/13:0/0:0) => Coenzyme A + TG(20:0/13:0/i-15:0); catalysed by Diacylglycerol O-acyltransferase 1 (DGAT1)

Linked pathways
Glycolysis via Dihydroxyacetone phosphate

Proteins
Glycerol-3-phosphate dehydrogenase [NAD(+)], cytoplasmic (GPD1, Q5EA88); Dihydroxyacetone phosphate acyltransferase (GNPAT, A4IF87); Lipin 1 (LPIN1, E1BPE8); Diacylglycerol O-acyltransferase 1 (DGAT1, Q8MK44); 1-acyl-sn-glycerol-3-phosphate acyltransferase alpha (AGPAT1, Q95JH2)

Metabolites
Coenzyme A; DG(20:0/13:0/0:0); Dihydroxyacetone phosphate; Eicosanoyl-CoA; Glycerol 3-phosphate; Hydrogen Ion; Isopentadecanoyl-CoA; LPA(20:0/0:0); NAD; NADH; PA(20:0/13:0); Phosphate; TG(20:0/13:0/i-15:0); Tridecanoyl-CoA; Water

Summary
A triglyceride (TG, triacylglycerol, TAG, or triacylglyceride) is an ester derived from glycerol and three fatty acids. Triglycerides are the main constituents of body fat in humans and other animals, as well as vegetable fat. They are also present in the blood to enable the bidirectional transference of adipose fat and blood glucose from the liver, and are a major component of human skin oils (Wikipedia). De novo biosynthesis of triglycerides is also known as the phosphatidic acid pathway, and it is mainly associated with the liver and adipose tissue. All membrane-localized enzymes are coloured dark green in the image. First, dihydroxyacetone phosphate (or glycerone phosphate) from glycolysis is used by the cytosolic enzyme glycerol-3-phosphate dehydrogenase [NAD(+)] to synthesize sn-glycerol 3-phosphate. Second, the mitochondrial outer membrane enzyme glycerol-3-phosphate acyltransferase esterifies an acyl-group to the sn-1 position of sn-glycerol 3-phosphate to form 1-acyl-sn-glycerol 3-phosphate (lysophosphatidic acid or LPA). The next three steps are localized to the endoplasmic reticulum membrane. The enzyme 1-acyl-sn-glycerol-3-phosphate acyltransferase converts LPA into phosphatidic acid (1,2-diacyl-sn-glycerol 3-phosphate) by esterifying an acyl-group to the sn-2 position of the glycerol backbone. Next, magnesium-dependent phosphatidate phosphatase catalyzes the conversion of phosphatidic acid into diacylglycerol. Last, the enzyme diacylglycerol O-acyltransferase synthesizes triacylglycerol from diacylglycerol and a fatty acyl-CoA.

References
PMID 8944226, PMID 16305752, PMID 11860120, PMID 19393038, PMID 11827942, PMID 12077321

Pathway: De Novo Triacylglycerol Biosynthesis TG(20:0/13:0/i-15:0) (SMP0109110, PW110153)